Pathway: Taurine and hypotaurine metabolism - Enterobacter cloacae GGT036
KEGG pathway eclg00430
Organism: Enterobacter cloacae GGT036 (Prokaryotes > Bacteria > Enterobacteria > Enterobacter)
Genes are placed on KEGG's reference pathway by orthology. The organism may not use every step.
Class: Metabolism > Metabolism of other amino acids

Phosphate acetyltransferase-acetate kinase pathway, acetyl-CoA => acetate (module M00579, complete in this genome):
Step 1: Acetyl-CoA <=> Acetyl phosphate. Acetyl-CoA + Orthophosphate <=> CoA + Acetyl phosphate (R00230, EC 2.3.1.8). Catalysed by phosphate acetyltransferase: EC036_31280.
Step 2: Acetyl phosphate <=> Acetate. ATP + Acetate <=> ADP + Acetyl phosphate (R00315, EC 2.7.2.1). Catalysed by acetate kinase: EC036_31270.

Further reactions:
- Taurine => 5-L-Glutamyl-taurine. (5-L-Glutamyl)-peptide + Taurine <=> Peptide + 5-L-Glutamyl-taurine (R01687, EC 2.3.2.2). Catalysed by gamma-glutamyltranspeptidase / glutathione hydrolase: EC036_08510, EC036_41700.
- Taurine => Aminoacetaldehyde + Sulfite. Taurine + 2-Oxoglutarate + Oxygen <=> Sulfite + Aminoacetaldehyde + Succinate + CO2 (R05320, EC 1.14.11.17). Catalysed by taurine dioxygenase: EC036_09310.

Modules complete in this genome:
- Phosphate acetyltransferase-acetate kinase pathway, acetyl-CoA => acetate (M00579)
